# Riboflavin metabolism - Methanonatronarchaeum sp. AMET6-2
KEGG pathway meam00740
Organism: Methanonatronarchaeum sp. AMET6-2 (Prokaryotes > Archaea > Methanobacteriota > Methanonatronarchaeum)
Derived from the reference map by orthology, which does not show that the pathway is active here.
Class: Metabolism > Metabolism of cofactors and vitamins

## Riboflavin biosynthesis, fungi, GTP => riboflavin/FMN/FAD (module M00911, partly present)
1. GTP => 2,5-Diamino-6-(5-phospho-D-ribosylamino)pyrimidin-4(3H)-one. Reaction R00425. No gene is listed for this step.
2. 2,5-Diamino-6-(5-phospho-D-ribosylamino)pyrimidin-4(3H)-one => 2,5-Diamino-6-(5-phospho-D-ribitylamino)pyrimidin-4(3H)-one. 2,5-Diamino-6-(5-phospho-D-ribosylamino)pyrimidin-4(3H)-one + NADH + H+ <=> 2,5-Diamino-6-(5-phospho-D-ribitylamino)pyrimidin-4(3H)-one + NAD+ (R09375, EC 1.1.1.302). Catalysed by 2,5-diamino-6-(ribosylamino)-4(3H)-pyrimidinone 5'-phosphate reductase: MU439_00250, MU439_04645. Alternatively: 2,5-Diamino-6-(5-phospho-D-ribosylamino)pyrimidin-4(3H)-one + NADPH + H+ <=> 2,5-Diamino-6-(5-phospho-D-ribitylamino)pyrimidin-4(3H)-one + NADP+ (R09376, EC 1.1.1.302). Catalysed by 2,5-diamino-6-(ribosylamino)-4(3H)-pyrimidinone 5'-phosphate reductase: MU439_00250, MU439_04645.
3. 2,5-Diamino-6-(5-phospho-D-ribitylamino)pyrimidin-4(3H)-one => 5-Amino-6-(5'-phospho-D-ribitylamino)uracil. Reaction R09377. No gene is listed for this step.
4. 5-Amino-6-(5'-phospho-D-ribitylamino)uracil => 5-Amino-6-(1-D-ribitylamino)uracil. Reaction R07280. No gene is listed for this step.
5. New starting compound: D-Ribulose 5-phosphate => L-3,4-Dihydroxybutan-2-one 4-phosphate. D-Ribulose 5-phosphate <=> L-3,4-Dihydroxybutan-2-one 4-phosphate + Formate (R07281, EC 4.1.99.12). Catalysed by 3,4-dihydroxy 2-butanone 4-phosphate synthase: ribB (MU439_00685).
6. 5-Amino-6-(1-D-ribitylamino)uracil + L-3,4-Dihydroxybutan-2-one 4-phosphate => 6,7-Dimethyl-8-(D-ribityl)lumazine. 5-Amino-6-(1-D-ribitylamino)uracil + L-3,4-Dihydroxybutan-2-one 4-phosphate <=> 6,7-Dimethyl-8-(D-ribityl)lumazine + 2 H2O + Orthophosphate (R04457, EC 2.5.1.78). Catalysed by 6,7-dimethyl-8-ribityllumazine synthase: ribH (MU439_02725).
7. 6,7-Dimethyl-8-(D-ribityl)lumazine => Riboflavin. 2 6,7-Dimethyl-8-(D-ribityl)lumazine <=> Riboflavin + 5-Amino-6-(1-D-ribitylamino)uracil (R00066, EC 2.5.1.9). Catalysed by riboflavin synthase: ribC (MU439_02730).
8. Riboflavin => FMN. Reaction R00549. No gene is listed for this step.
9. FMN => FAD. ATP + FMN <=> Diphosphate + FAD (R00161, EC 2.7.7.2). Catalysed by FAD synthetase: MU439_02570.

## Further reactions
* Riboflavin => FMN. CTP + Riboflavin <=> CDP + FMN (R08574, EC 2.7.1.161). Catalysed by riboflavin kinase, archaea type: MU439_00680.
* Dimethylallyl phosphate + Reduced FMN => Prenylated FMNH2. Dimethylallyl phosphate + Reduced FMN <=> Prenylated FMNH2 + Orthophosphate (R11225, EC 2.5.1.129). Catalysed by flavin prenyltransferase: MU439_04175.
